One subsystem of EMBL GEMs Microbacterium paraoxydans DSM 15019, a genome-scale metabolic model of Microbacterium paraoxydans DSM 15019: 9 reactions and 15 genes.
The model file names no subsystems; reactions are grouped by the subsystem or pathway that their identifiers have in BiGG, VMH, KEGG or MetaCyc, so a group may be only a fragment of its pathway.

reaction | equation | compartment | EC | gene rule | PMID
Glycerate kinase | ATP + (R)-Glycerate -> D-Glycerate 2-phosphate + ADP + H+ | cytosol | 2.7.1.31 | WP_060922881.1 | -
Phosphoglycerate dehydrogenase | 3-Phospho-D-glycerate + NAD+ -> 3-Phosphohydroxypyruvate + H+ + NADH | cytosol | 1.1.1.95 | WP_060921278.1 or WP_060922662.1 or WP_060922874.1 or AC5LWX_RS15455 or WP_083370977.1 | -
Phosphoserine transaminase | 3-Phosphohydroxypyruvate + L-Glutamate -> 2-Oxoglutarate + O-Phospho-L-serine | cytosol | 2.6.1.52 | WP_060921796.1 | -
Phosphoserine phosphatase (L-serine) | H2O + O-Phospho-L-serine -> Phosphate + L-Serine | cytosol | 3.1.3.3 | WP_060922364.1 or WP_082750014.1 | -
Glycine hydroxymethyltransferase, reversible | L-Serine + 5,6,7,8-Tetrahydrofolate <-> Glycine + H2O + 5,10-Methylenetetrahydrofolate | cytosol | 2.1.2.1 | WP_025103803.1 | -
Glycine C-acetyltransferase | Acetyl-CoA + Glycine <-> L-2-Amino-3-oxobutanoate + CoA | cytosol | 2.3.1.37 | WP_060921176.1 | -
L-serine deaminase | L-Serine -> Ammonium + Pyruvate | cytosol | 4.3.1.19 | ilvA or WP_060921440.1 | -
D-serine deaminase | D-Serine -> Ammonium + Pyruvate | cytosol | 4.3.1.18 | WP_060921440.1 | -
L-threonine dehydrogenase | NAD+ + L-Threonine -> L-2-Amino-3-oxobutanoate + H+ + NADH | cytosol | 1.1.1.103 | WP_060921177.1 or AC5LWX_RS04825 | -

Genes: WP_025103803.1, WP_060921176.1, WP_060922881.1, WP_060921278.1, WP_060922662.1, WP_060922874.1, AC5LWX_RS15455, WP_083370977.1, WP_060921796.1, WP_060922364.1, WP_082750014.1, WP_060921440.1, ilvA, WP_060921177.1, AC5LWX_RS04825

Subsystem: Glycine and Serine Metabolism